L-isoleucine degradation I in an organism or community that the file does not name
Subsystem of output_orthofinder_from_UTI89 (PaulineGHG/aucomana), a genome-scale metabolic model of an organism or community that the file does not name. It holds 3 reactions and 5 genes.

1. branched-chain amino acid aminotransferase (BRANCHED-CHAINAMINOTRANSFERILEU-RXN)
   L-isoleucine + 2-oxoglutarate ⇌ L-glutamate + (3S)-3-methyl-2-oxopentanoate  (cytosol)
   Genes: LF82_1105

2. acetyl-CoA acetyltransferase (METHYLACETOACETYLCOATHIOL-RXN)
   2-methylacetoacetyl-CoA + CoA ⇌ propanoyl-CoA + acetyl-CoA  (cytosol)
   Genes: (LF82_0186) or (LF82_0613) or (LF82_0618)

3. tiglyl-CoA hydratase (TIGLYLCOA-HYDROXY-RXN)
   (2S,3S)-3-hydroxy-2-methylbutanoyl-CoA ⇌ (E)-2-methylcrotonoyl-CoA + H2O  (cytosol)
   Genes: LF82_709

Genes: LF82_1105, LF82_0186, LF82_0613, LF82_0618, LF82_709